One subsystem of AGORA2 Acinetobacter baumannii ABNIH15, a genome-scale metabolic model of Acinetobacter baumannii ABNIH15, version 2.01: 11 reactions and 8 genes.

1. acyl-carrier protein synthase, EC 2.7.8.7
   apoprotein + Coenzyme A → acyl carrier protein + proton + adenosine 3,5-bismonophosphate(4-)  (cytosol)

2. 3-methyl-2-oxobutanoate hydroxymethyltransferase, EC 2.1.2.11
   3-methyl-2-oxobutanoate + Water + 5,10-Methylenetetrahydrofolate → 2-Dehydropantoate + 5,6,7,8-Tetrahydrofolate  (cytosol)
   Genes: 1094479.3.858.peg

3. 2 dehydropantoate 2 reductase, EC 1.1.1.169
   2-Dehydropantoate + proton + Nicotinamide adenine dinucleotide phosphate - reduced ⇌ Nicotinamide adenine dinucleotide phosphate + (R)-Pantoate  (cytosol)
   Genes: ABNIH15_RS28635

4. pantothenate synthase, EC 6.3.2.1
   beta-alanine + ATP + (R)-Pantoate → AMP + proton + (R)-Pantothenate + Diphosphate  (cytosol)
   Genes: 1094479.3.859.peg

5. Pantothenate Kinase, EC 2.7.1.33
   ATP + (R)-Pantothenate → D-4-Phosphopantothenate + ADP + proton  (cytosol)
   Genes: 1094479.3.972_9.peg

6. Phosphopantothenate-Cysteine Ligase, EC 6.3.2.-, 6.3.2.5
   D-4-Phosphopantothenate + ATP + L-cysteine → N-((R)-4-Phosphopantothenoyl)-L-cysteine + AMP + proton + Diphosphate  (cytosol)
   Genes: ABNIH15_RS33280

7. Phosphopantothenoylcysteine Decarboxylase, EC 4.1.1.36
   N-((R)-4-Phosphopantothenoyl)-L-cysteine + proton → Carbon dioxide + Pantetheine 4-phosphate  (cytosol)
   Genes: 1094479.3.2686.peg

8. Phosphopantetheine Adenylyltransferase (Ec 2.7.7.3)
   ATP + proton + Pantetheine 4-phosphate → Dephospho-CoA + Diphosphate  (cytosol)
   Genes: 1094479.3.2217_15.peg

9. Dephospho Coenzyme A Kinase, EC 2.7.1.24
   ATP + Dephospho-CoA → ADP + Coenzyme A + proton  (cytosol)
   Genes: 1094479.3.168_12.peg

10. ATP:Pantothenate 4-Phosphotransferase, EC 2.7.1.33
   ATP + pantetheine ⇌ ADP + proton + Pantetheine 4-phosphate  (cytosol)
   Genes: 1094479.3.972_9.peg

11. (R)-4-Phosphopantothenate:L-Cysteine Ligase Ec:6.3.2.5
   D-4-Phosphopantothenate + CTP + L-cysteine → N-((R)-4-Phosphopantothenoyl)-L-cysteine + CMP + proton + Diphosphate  (cytosol)
   Genes: 1094479.3.2686.peg

Subsystem: CoA synthesis